Pathway: Biosynthesis of secondary metabolites - Aureimonas sp. OT7 (part 1 of 3)
KEGG pathway aala01110
Organism: Aureimonas sp. OT7 (Prokaryotes > Bacteria > Alphaproteobacteria > Aureimonas)
Genes are placed on KEGG's reference pathway by orthology. The organism may not use every step.
Class: Pathway map

[Valine/isoleucine biosynthesis, pyruvate => valine / 2-oxobutanoate => isoleucine (module M00019, complete in this genome)]
Step 1: Pyruvate <=> (S)-2-Acetolactate. (S)-2-Acetolactate + CO2 <=> 2 Pyruvate (R00226, EC 2.2.1.6). Catalysed by acetolactate synthase I/II/III large subunit: IGS74_01445, IGS74_09070, IGS74_16880; acetolactate synthase I/III small subunit: ilvN (IGS74_16875).
Step 2: (S)-2-Acetolactate <=> 3-Hydroxy-3-methyl-2-oxobutanoic acid (R05071, EC 1.1.1.86). Catalysed by ketol-acid reductoisomerase: ilvC (IGS74_16850).
Step 3: 3-Hydroxy-3-methyl-2-oxobutanoic acid <=> (R)-2,3-Dihydroxy-3-methylbutanoate. (R)-2,3-Dihydroxy-3-methylbutanoate + NADP+ <=> 3-Hydroxy-3-methyl-2-oxobutanoic acid + NADPH + H+ (R04440, EC 1.1.1.86). Catalysed by ketol-acid reductoisomerase: ilvC.
Alternative to steps 2-3: (S)-2-Acetolactate => (R)-2,3-Dihydroxy-3-methylbutanoate. (R)-2,3-Dihydroxy-3-methylbutanoate + NADP+ <=> (S)-2-Acetolactate + NADPH + H+ (R04439, EC 1.1.1.86). Catalysed by ketol-acid reductoisomerase: ilvC.
Step 4: (R)-2,3-Dihydroxy-3-methylbutanoate <=> 3-Methyl-2-oxobutanoic acid. (R)-2,3-Dihydroxy-3-methylbutanoate <=> 3-Methyl-2-oxobutanoic acid + H2O (R04441, EC 4.2.1.9). Catalysed by dihydroxy-acid dehydratase: ilvD (IGS74_14350).
Step 5: 3-Methyl-2-oxobutanoic acid <=> L-Valine. L-Valine + 2-Oxoglutarate <=> 3-Methyl-2-oxobutanoic acid + L-Glutamate (R01214, EC 2.6.1.42). Catalysed by branched-chain amino acid aminotransferase: IGS74_06240, IGS74_07480.
Step 6: New starting compound: 2-Oxobutanoate <=> (S)-2-Aceto-2-hydroxybutanoate. Pyruvate + 2-Oxobutanoate <=> (S)-2-Aceto-2-hydroxybutanoate + CO2 (R08648, EC 2.2.1.6). Catalysed by acetolactate synthase I/II/III large subunit: IGS74_01445, IGS74_09070, IGS74_16880; acetolactate synthase I/III small subunit: ilvN.
Step 7: (S)-2-Aceto-2-hydroxybutanoate <=> (R)-3-Hydroxy-3-methyl-2-oxopentanoate (R05069, EC 1.1.1.86). Catalysed by ketol-acid reductoisomerase: ilvC.
Step 8: (R)-3-Hydroxy-3-methyl-2-oxopentanoate <=> (R)-2,3-Dihydroxy-3-methylpentanoate. (R)-2,3-Dihydroxy-3-methylpentanoate + NADP+ <=> (R)-3-Hydroxy-3-methyl-2-oxopentanoate + NADPH + H+ (R05068, EC 1.1.1.86). Catalysed by ketol-acid reductoisomerase: ilvC.
Step 9: (R)-2,3-Dihydroxy-3-methylpentanoate <=> (S)-3-Methyl-2-oxopentanoic acid. (R)-2,3-Dihydroxy-3-methylpentanoate <=> (S)-3-Methyl-2-oxopentanoic acid + H2O (R05070, EC 4.2.1.9). Catalysed by dihydroxy-acid dehydratase: ilvD.
Step 10: (S)-3-Methyl-2-oxopentanoic acid <=> L-Isoleucine. L-Isoleucine + 2-Oxoglutarate <=> (S)-3-Methyl-2-oxopentanoic acid + L-Glutamate (R02199, EC 2.6.1.42). Catalysed by branched-chain amino acid aminotransferase: IGS74_06240, IGS74_07480.

[Histidine biosynthesis, PRPP => histidine (module M00026, complete in this genome)]
Step 1: 5-Phospho-alpha-D-ribose 1-diphosphate <=> 1-(5-Phospho-D-ribosyl)-ATP. 1-(5-Phospho-D-ribosyl)-ATP + Diphosphate <=> ATP + 5-Phospho-alpha-D-ribose 1-diphosphate (R01071, EC 2.4.2.17). Catalysed by ATP phosphoribosyltransferase: IGS74_06700; ATP phosphoribosyltransferase regulatory subunit: IGS74_06695.
Step 2: 1-(5-Phospho-D-ribosyl)-ATP <=> Phosphoribosyl-AMP. 1-(5-Phospho-D-ribosyl)-ATP + H2O <=> Phosphoribosyl-AMP + Diphosphate (R04035, EC 3.6.1.31). Catalysed by phosphoribosyl-ATP pyrophosphohydrolase: IGS74_02430.
Step 3: Phosphoribosyl-AMP <=> 5-(5-Phospho-D-ribosylaminoformimino)-1-(5-phosphoribosyl)-imidazole-4-carboxamide. Phosphoribosyl-AMP + H2O <=> 5-(5-Phospho-D-ribosylaminoformimino)-1-(5-phosphoribosyl)-imidazole-4-carboxamide (R04037, EC 3.5.4.19). Catalysed by phosphoribosyl-AMP cyclohydrolase: hisI (IGS74_14475).
Step 4: 5-(5-Phospho-D-ribosylaminoformimino)-1-(5-phosphoribosyl)-imidazole-4-carboxamide <=> N-(5'-Phospho-D-1'-ribulosylformimino)-5-amino-1-(5''-phospho-D-ribosyl)-4-imidazolecarboxamide (R04640, EC 5.3.1.16). Catalysed by phosphoribosylformimino-5-aminoimidazole carboxamide ribotide isomerase: hisA (IGS74_02440), IGS74_05760.
Step 5: N-(5'-Phospho-D-1'-ribulosylformimino)-5-amino-1-(5''-phospho-D-ribosyl)-4-imidazolecarboxamide <=> D-erythro-1-(Imidazol-4-yl)glycerol 3-phosphate. N-(5'-Phospho-D-1'-ribulosylformimino)-5-amino-1-(5''-phospho-D-ribosyl)-4-imidazolecarboxamide + L-Glutamine <=> D-erythro-1-(Imidazol-4-yl)glycerol 3-phosphate + 1-(5'-Phosphoribosyl)-5-amino-4-imidazolecarboxamide + L-Glutamate (R04558, EC 4.3.2.10). Catalysed by imidazole glycerol-phosphate synthase subunit HisF: hisF (IGS74_02435); imidazole glycerol-phosphate synthase subunit HisH: hisH (IGS74_02445).
Step 6: D-erythro-1-(Imidazol-4-yl)glycerol 3-phosphate <=> 3-(Imidazol-4-yl)-2-oxopropyl phosphate. D-erythro-1-(Imidazol-4-yl)glycerol 3-phosphate <=> 3-(Imidazol-4-yl)-2-oxopropyl phosphate + H2O (R03457, EC 4.2.1.19). Catalysed by imidazoleglycerol-phosphate dehydratase: hisB (IGS74_02455).
Step 7: 3-(Imidazol-4-yl)-2-oxopropyl phosphate <=> L-Histidinol phosphate. L-Histidinol phosphate + 2-Oxoglutarate <=> 3-(Imidazol-4-yl)-2-oxopropyl phosphate + L-Glutamate (R03243, EC 2.6.1.9). Catalysed by histidinol-phosphate aminotransferase: IGS74_04175, IGS74_15640.
Step 8: L-Histidinol phosphate <=> L-Histidinol. L-Histidinol phosphate + H2O <=> L-Histidinol + Orthophosphate (R03013, EC 3.1.3.15). Catalysed by histidinol-phosphatase: hisN (IGS74_09015), hisN (IGS74_09100).
Step 9: L-Histidinol <=> L-Histidinal. L-Histidinol + NAD+ <=> L-Histidinal + NADH + H+ (R03012, EC 1.1.1.23). Catalysed by histidinol dehydrogenase: hisD (IGS74_16180), hisD (IGS74_18780).
Step 10: L-Histidinal <=> L-Histidine. L-Histidinal + H2O + NAD+ <=> L-Histidine + NADH + H+ (R01163, EC 1.1.1.23). Catalysed by histidinol dehydrogenase: hisD.

[Shikimate pathway, phosphoenolpyruvate + erythrose-4P => chorismate (module M00022, complete in this genome)]
Step 1: Phosphoenolpyruvate + D-Erythrose 4-phosphate <=> 2-Dehydro-3-deoxy-D-arabino-heptonate 7-phosphate. Phosphoenolpyruvate + D-Erythrose 4-phosphate + H2O <=> 2-Dehydro-3-deoxy-D-arabino-heptonate 7-phosphate + Orthophosphate (R01826, EC 2.5.1.54). Catalysed by 3-deoxy-7-phosphoheptulonate synthase: IGS74_14080.
Step 2: 2-Dehydro-3-deoxy-D-arabino-heptonate 7-phosphate <=> 3-Dehydroquinate. 2-Dehydro-3-deoxy-D-arabino-heptonate 7-phosphate <=> 3-Dehydroquinate + Orthophosphate (R03083, EC 4.2.3.4). Catalysed by 3-dehydroquinate synthase: IGS74_04255.
Step 3: 3-Dehydroquinate <=> 3-Dehydroshikimate. 3-Dehydroquinate <=> 3-Dehydroshikimate + H2O (R03084, EC 4.2.1.10). Catalysed by 3-dehydroquinate dehydratase II: aroQ (IGS74_03385).
Step 4: 3-Dehydroshikimate <=> Shikimate. Shikimate + NADP+ <=> 3-Dehydroshikimate + NADPH + H+ (R02413, EC 1.1.1.25). Catalysed by shikimate dehydrogenase: IGS74_02045.
Step 5: Shikimate <=> Shikimate 3-phosphate. ATP + Shikimate <=> ADP + Shikimate 3-phosphate (R02412, EC 2.7.1.71). Catalysed by shikimate kinase: IGS74_04260.
Step 6: Shikimate 3-phosphate <=> 5-O-(1-Carboxyvinyl)-3-phosphoshikimate. Phosphoenolpyruvate + Shikimate 3-phosphate <=> Orthophosphate + 5-O-(1-Carboxyvinyl)-3-phosphoshikimate (R03460, EC 2.5.1.19). Catalysed by 3-phosphoshikimate 1-carboxyvinyltransferase: aroA (IGS74_02475).
Step 7: 5-O-(1-Carboxyvinyl)-3-phosphoshikimate <=> Chorismate. 5-O-(1-Carboxyvinyl)-3-phosphoshikimate <=> Chorismate + Orthophosphate (R01714, EC 4.2.3.5). Catalysed by chorismate synthase: aroC (IGS74_08435).

[Tryptophan biosynthesis, chorismate => tryptophan (module M00023, complete in this genome)]
Step 1: Chorismate <=> Anthranilate. Chorismate + Ammonia <=> Anthranilate + Pyruvate + H2O (R00985, EC 4.1.3.27). Catalysed by anthranilate synthase: IGS74_17660. Alternatively: Chorismate + L-Glutamine <=> Anthranilate + Pyruvate + L-Glutamate (R00986, EC 4.1.3.27). Catalysed by anthranilate synthase: IGS74_17660.
Step 2: Anthranilate <=> N-(5-Phospho-D-ribosyl)anthranilate. N-(5-Phospho-D-ribosyl)anthranilate + Diphosphate <=> Anthranilate + 5-Phospho-alpha-D-ribose 1-diphosphate (R01073, EC 2.4.2.18). Catalysed by anthranilate phosphoribosyltransferase: trpD (IGS74_13065).
Step 3: N-(5-Phospho-D-ribosyl)anthranilate <=> 1-(2-Carboxyphenylamino)-1-deoxy-D-ribulose 5-phosphate (R03509, EC 5.3.1.24). Catalysed by phosphoribosylanthranilate isomerase: IGS74_02700.
Step 4: 1-(2-Carboxyphenylamino)-1-deoxy-D-ribulose 5-phosphate <=> Indoleglycerol phosphate. 1-(2-Carboxyphenylamino)-1-deoxy-D-ribulose 5-phosphate <=> Indoleglycerol phosphate + CO2 + H2O (R03508, EC 4.1.1.48). Catalysed by indole-3-glycerol phosphate synthase: trpC (IGS74_13070).
Step 5: Indoleglycerol phosphate <=> L-Tryptophan. L-Serine + Indoleglycerol phosphate <=> L-Tryptophan + D-Glyceraldehyde 3-phosphate + H2O (R02722, EC 4.2.1.20). Catalysed by tryptophan synthase alpha chain: IGS74_02690; tryptophan synthase beta chain: trpB (IGS74_02695).

[Glyoxylate cycle (module M00012, complete in this genome)]
Step 1: Acetyl-CoA + Oxaloacetate <=> Citrate. Citrate + CoA <=> Acetyl-CoA + H2O + Oxaloacetate (R00351, EC 2.3.3.1). Catalysed by citrate synthase: gltA (IGS74_13100).
Step 2: Citrate <=> cis-Aconitate. Citrate <=> cis-Aconitate + H2O (R01325, EC 4.2.1.3). Catalysed by aconitate hydratase A / 2-methylisocitrate dehydratase: acnA (IGS74_04725).
Step 3: cis-Aconitate <=> Isocitrate. Isocitrate <=> cis-Aconitate + H2O (R01900, EC 4.2.1.3). Catalysed by aconitate hydratase A / 2-methylisocitrate dehydratase: acnA.
Step 4: Isocitrate <=> Glyoxylate. Isocitrate <=> Succinate + Glyoxylate (R00479, EC 4.1.3.1). Catalysed by isocitrate/methylisocitrate lyase: aceA (IGS74_06350).
Step 5: Acetyl-CoA + Glyoxylate <=> (S)-Malate. (S)-Malate + CoA <=> Acetyl-CoA + H2O + Glyoxylate (R00472, EC 2.3.3.9). Catalysed by malate synthase: IGS74_02600.
Step 6: (S)-Malate <=> Oxaloacetate. (S)-Malate + NAD+ <=> Oxaloacetate + NADH + H+ (R00342, EC 1.1.1.37). Catalysed by malate dehydrogenase: mdh (IGS74_01930).

[Threonine biosynthesis, aspartate => homoserine => threonine (module M00018, complete in this genome)]
Step 1: L-Aspartate <=> 4-Phospho-L-aspartate. ATP + L-Aspartate <=> ADP + 4-Phospho-L-aspartate (R00480, EC 2.7.2.4). Catalysed by aspartate kinase: IGS74_18330.
Step 2: 4-Phospho-L-aspartate <=> L-Aspartate 4-semialdehyde. L-Aspartate 4-semialdehyde + Orthophosphate + NADP+ <=> 4-Phospho-L-aspartate + NADPH + H+ (R02291, EC 1.2.1.11). Catalysed by aspartate-semialdehyde dehydrogenase: IGS74_02285.
Step 3: L-Aspartate 4-semialdehyde <=> L-Homoserine. L-Homoserine + NAD+ <=> L-Aspartate 4-semialdehyde + NADH + H+ (R01773, EC 1.1.1.3). Catalysed by homoserine dehydrogenase: IGS74_15200. Alternatively: L-Homoserine + NADP+ <=> L-Aspartate 4-semialdehyde + NADPH + H+ (R01775, EC 1.1.1.3). Catalysed by homoserine dehydrogenase: IGS74_15200.
Step 4: L-Homoserine <=> O-Phospho-L-homoserine. ATP + L-Homoserine <=> ADP + O-Phospho-L-homoserine (R01771, EC 2.7.1.39). Catalysed by homoserine kinase type II: IGS74_08525.
Step 5: O-Phospho-L-homoserine <=> L-Threonine. O-Phospho-L-homoserine + H2O <=> L-Threonine + Orthophosphate (R01466, EC 4.2.3.1). Catalysed by threonine synthase: IGS74_08565.

[Lycopene biosynthesis, geranylgeranyl-PP => lycopene (module M00097, complete in this genome)]
Step 1: Geranylgeranyl diphosphate <=> Prephytoene diphosphate. 2 Geranylgeranyl diphosphate <=> Diphosphate + Prephytoene diphosphate (R02065, EC 2.5.1.32). Catalysed by 15-cis-phytoene synthase: IGS74_06955, IGS74_10180.
Step 2: Prephytoene diphosphate <=> 15-cis-Phytoene. Prephytoene diphosphate <=> Diphosphate + 15-cis-Phytoene (R04218, EC 2.5.1.32). Catalysed by 15-cis-phytoene synthase: IGS74_06955, IGS74_10180.
Step 3: 15-cis-Phytoene <=> 15,9'-dicis-Phytofluene. Reaction R09653. No gene is listed for this step.
Step 4: 15,9'-dicis-Phytofluene <=> 9,15,9'-tricis-zeta-Carotene. Reaction R09654. No gene is listed for this step.
Step 5: 9,15,9'-tricis-zeta-Carotene <=> 9,9'-dicis-zeta-Carotene. Reaction R09655. No gene is listed for this step.
Step 6: 9,9'-dicis-zeta-Carotene <=> 7,9,9'-tricis-Neurosporene. Reaction R09656. No gene is listed for this step.
Step 7: 7,9,9'-tricis-Neurosporene <=> 7,9,7',9'-tetracis-Lycopene. Reaction R09658. No gene is listed for this step.
Step 8: 7,9,7',9'-tetracis-Lycopene <=> Lycopene. Reaction R07512. No gene is listed for this step.
Step 9: From the product of step 2: 15-cis-Phytoene <=> all-trans-Phytofluene. 15-cis-Phytoene + Acceptor <=> all-trans-Phytofluene + Reduced acceptor (R09692, EC 1.3.99.28, 1.3.99.29, 1.3.99.31). Catalysed by phytoene desaturase: IGS74_06950.
Step 10: all-trans-Phytofluene <=> all-trans-zeta-Carotene. all-trans-Phytofluene + Acceptor <=> all-trans-zeta-Carotene + Reduced acceptor (R04787, EC 1.3.99.28, 1.3.99.29, 1.3.99.31). Catalysed by phytoene desaturase: IGS74_06950.
Step 11: all-trans-zeta-Carotene <=> all-trans-Neurosporene. all-trans-zeta-Carotene + Reduced acceptor + Oxygen <=> all-trans-Neurosporene + 2 H2O + Acceptor (R04798, EC 1.3.99.26, 1.3.99.28, 1.3.99.31). Catalysed by phytoene desaturase: IGS74_06950.
Step 12: all-trans-Neurosporene <=> Lycopene. all-trans-Neurosporene + Reduced acceptor + Oxygen <=> Lycopene + Acceptor + 2 H2O (R04800, EC 1.3.99.26, 1.3.99.31). Catalysed by phytoene desaturase: IGS74_06950.

[Trehalose biosynthesis, D-glucose-1P => trehalose (module M00565, complete in this genome)]
Step 1: D-Glucose 1-phosphate <=> ADP-glucose. ATP + D-Glucose 1-phosphate <=> Diphosphate + ADP-glucose (R00948, EC 2.7.7.27). Catalysed by glucose-1-phosphate adenylyltransferase: glgC (IGS74_06880).
Step 2: ADP-glucose <=> Amylose. ADP-glucose + Amylose <=> ADP + Amylose (R02421, EC 2.4.1.21). Catalysed by starch synthase: glgA (IGS74_06875).
Step 3: Amylose <=> Starch (R02110, EC 2.4.1.18). Catalysed by 1,4-alpha-glucan branching enzyme: glgB (IGS74_05935).
Step 4: Starch <=> Maltodextrin. Starch + n H2O <=> (n+1) Maltodextrin (R11261, EC 3.2.1.68). Catalysed by isoamylase: glgX (IGS74_07065).
Step 5: Maltodextrin <=> 1-alpha-D-[(1->4)-alpha-D-Glucosyl](n-1)-alpha-D-glucopyranoside (R01824, EC 5.4.99.15). Catalysed by (1->4)-alpha-D-glucan 1-alpha-D-glucosylmutase: treY (IGS74_18610).
Step 6: 1-alpha-D-[(1->4)-alpha-D-Glucosyl](n-1)-alpha-D-glucopyranoside <=> alpha,alpha-Trehalose. 1-alpha-D-[(1->4)-alpha-D-Glucosyl](n-1)-alpha-D-glucopyranoside + H2O <=> alpha,alpha-Trehalose + Maltodextrin (R11256, EC 3.2.1.141). Catalysed by maltooligosyltrehalose trehalohydrolase: treZ (IGS74_18620).

[Leucine biosynthesis, 2-oxoisovalerate => 2-oxoisocaproate (module M00432, complete in this genome)]
Step 1: 3-Methyl-2-oxobutanoic acid + Acetyl-CoA <=> alpha-Isopropylmalate. alpha-Isopropylmalate + CoA <=> Acetyl-CoA + 3-Methyl-2-oxobutanoic acid + H2O (R01213, EC 2.3.3.13). Catalysed by 2-isopropylmalate synthase: leuA (IGS74_17650).
Step 2: alpha-Isopropylmalate <=> (2R,3S)-3-Isopropylmalate. alpha-Isopropylmalate <=> 2-Isopropylmaleate + H2O (R03968, EC 4.2.1.33). Catalysed by 3-isopropylmalate/(R)-2-methylmalate dehydratase large subunit: leuC (IGS74_04835); 3-isopropylmalate/(R)-2-methylmalate dehydratase small subunit: leuD (IGS74_02300). Then: (2R,3S)-3-Isopropylmalate <=> 2-Isopropylmaleate + H2O (R04001, EC 4.2.1.33). Catalysed by 3-isopropylmalate/(R)-2-methylmalate dehydratase large subunit: leuC; 3-isopropylmalate/(R)-2-methylmalate dehydratase small subunit: leuD.
Step 3: (2R,3S)-3-Isopropylmalate => 4-Methyl-2-oxopentanoate. (2R,3S)-3-Isopropylmalate + NAD+ <=> (2S)-2-Isopropyl-3-oxosuccinate + NADH + H+ (R04426, EC 1.1.1.85). Catalysed by 3-isopropylmalate dehydrogenase: leuB (IGS74_02295), IGS74_16380. Then: 4-Methyl-2-oxopentanoate + CO2 <=> (2S)-2-Isopropyl-3-oxosuccinate (R01652). Non-enzymatic.

[dTDP-L-Rha biosynthesis, Glc-1P => dTDP-L-Rha (module M00793, complete in this genome)]
Step 1: D-Glucose 1-phosphate <=> dTDP-glucose. dTTP + D-Glucose 1-phosphate <=> Diphosphate + dTDP-glucose (R02328, EC 2.7.7.24). Catalysed by glucose-1-phosphate thymidylyltransferase: rfbA (IGS74_02165).
Step 2: dTDP-glucose <=> dTDP-4-oxo-6-deoxy-D-glucose. dTDP-glucose <=> dTDP-4-oxo-6-deoxy-D-glucose + H2O (R06513, EC 4.2.1.46). Catalysed by dTDP-glucose 4,6-dehydratase: rfbB (IGS74_02175).
Step 3: dTDP-4-oxo-6-deoxy-D-glucose <=> dTDP-4-dehydro-beta-L-rhamnose (R06514, EC 5.1.3.13). Catalysed by dTDP-4-dehydrorhamnose 3,5-epimerase: rfbC (IGS74_02170).
Step 4: dTDP-4-dehydro-beta-L-rhamnose <=> dTDP-L-rhamnose. dTDP-L-rhamnose + NADP+ <=> dTDP-4-dehydro-beta-L-rhamnose + NADPH + H+ (R02777, EC 1.1.1.133). Catalysed by dTDP-4-dehydrorhamnose reductase: rfbD (IGS74_02180).

[Zeaxanthin biosynthesis, lycopene => beta-carotene => zeaxanthin (module M01045, complete in this genome)]
Step 1: Lycopene <=> gamma-Carotene (R05341, EC 5.5.1.19). Catalysed by lycopene beta-cyclase: crtY (IGS74_06945).
Step 2: gamma-Carotene <=> beta-Carotene (R03824, EC 5.5.1.19). Catalysed by lycopene beta-cyclase: crtY.
Step 3: beta-Carotene <=> beta-Cryptoxanthin. beta-Carotene + 2 Reduced ferredoxin + H+ + Oxygen <=> beta-Cryptoxanthin + 2 Oxidized ferredoxin + H2O (R07558, EC 1.14.15.24). Catalysed by beta-carotene 3-hydroxylase: IGS74_06960.
Step 4: beta-Cryptoxanthin <=> Zeaxanthin. beta-Cryptoxanthin + 2 Reduced ferredoxin + H+ + Oxygen <=> Zeaxanthin + 2 Oxidized ferredoxin + H2O (R07559, EC 1.14.15.24). Catalysed by beta-carotene 3-hydroxylase: IGS74_06960.

[C10-C20 isoprenoid biosynthesis, bacteria (module M00364, complete in this genome)]
Step 1: Dimethylallyl diphosphate + Isopentenyl diphosphate <=> Geranyl diphosphate. Dimethylallyl diphosphate + Isopentenyl diphosphate <=> Diphosphate + Geranyl diphosphate (R01658, EC 2.5.1.1). Catalysed by farnesyl diphosphate synthase: IGS74_18580; geranylgeranyl diphosphate synthase, type II: IGS74_06965.
Step 2: Geranyl diphosphate + Isopentenyl diphosphate <=> trans,trans-Farnesyl diphosphate. Geranyl diphosphate + Isopentenyl diphosphate <=> Diphosphate + trans,trans-Farnesyl diphosphate (R02003, EC 2.5.1.10). Catalysed by farnesyl diphosphate synthase: IGS74_18580; geranylgeranyl diphosphate synthase, type II: IGS74_06965.
Step 3: trans,trans-Farnesyl diphosphate + Isopentenyl diphosphate <=> Geranylgeranyl diphosphate. trans,trans-Farnesyl diphosphate + Isopentenyl diphosphate <=> Diphosphate + Geranylgeranyl diphosphate (R02061, EC 2.5.1.29). Catalysed by geranylgeranyl diphosphate synthase, type II: IGS74_06965.

[Riboflavin biosynthesis, plants and bacteria, GTP => riboflavin/FMN/FAD (module M00125, partly present)]
Step 1: GTP <=> 2,5-Diamino-6-(5-phospho-D-ribosylamino)pyrimidin-4(3H)-one. GTP + 4 H2O <=> Formate + 2,5-Diamino-6-(5-phospho-D-ribosylamino)pyrimidin-4(3H)-one + 2 Orthophosphate (R00425, EC 3.5.4.25). Catalysed by GTP cyclohydrolase II: ribA (IGS74_11175); 3,4-dihydroxy 2-butanone 4-phosphate synthase / GTP cyclohydrolase II: ribB (IGS74_08640).
Step 2: 2,5-Diamino-6-(5-phospho-D-ribosylamino)pyrimidin-4(3H)-one <=> 5-Amino-6-(5'-phosphoribosylamino)uracil. 2,5-Diamino-6-(5-phospho-D-ribosylamino)pyrimidin-4(3H)-one + H2O <=> 5-Amino-6-(5'-phosphoribosylamino)uracil + Ammonia (R03459, EC 3.5.4.26). Catalysed by diaminohydroxyphosphoribosylaminopyrimidine deaminase / 5-amino-6-(5-phosphoribosylamino)uracil reductase: ribD (IGS74_10675).
Step 3: 5-Amino-6-(5'-phosphoribosylamino)uracil <=> 5-Amino-6-(5'-phospho-D-ribitylamino)uracil. 5-Amino-6-(5'-phospho-D-ribitylamino)uracil + NADP+ <=> 5-Amino-6-(5'-phosphoribosylamino)uracil + NADPH + H+ (R03458, EC 1.1.1.193). Catalysed by diaminohydroxyphosphoribosylaminopyrimidine deaminase / 5-amino-6-(5-phosphoribosylamino)uracil reductase: ribD.
Step 4: 5-Amino-6-(5'-phospho-D-ribitylamino)uracil <=> 5-Amino-6-(1-D-ribitylamino)uracil. Reaction R07280. No gene is listed for this step.
Step 5: New starting compound: D-Ribulose 5-phosphate <=> L-3,4-Dihydroxybutan-2-one 4-phosphate. D-Ribulose 5-phosphate <=> L-3,4-Dihydroxybutan-2-one 4-phosphate + Formate (R07281, EC 4.1.99.12). Catalysed by 3,4-dihydroxy 2-butanone 4-phosphate synthase / GTP cyclohydrolase II: ribB.
Step 6: 5-Amino-6-(1-D-ribitylamino)uracil + L-3,4-Dihydroxybutan-2-one 4-phosphate <=> 6,7-Dimethyl-8-(D-ribityl)lumazine. 5-Amino-6-(1-D-ribitylamino)uracil + L-3,4-Dihydroxybutan-2-one 4-phosphate <=> 6,7-Dimethyl-8-(D-ribityl)lumazine + 2 H2O + Orthophosphate (R04457, EC 2.5.1.78). Catalysed by 6,7-dimethyl-8-ribityllumazine synthase: IGS74_10685, IGS74_12645.
Step 7: 6,7-Dimethyl-8-(D-ribityl)lumazine <=> Riboflavin. 2 6,7-Dimethyl-8-(D-ribityl)lumazine <=> Riboflavin + 5-Amino-6-(1-D-ribitylamino)uracil (R00066, EC 2.5.1.9). Catalysed by riboflavin synthase: IGS74_10680.
Step 8: Riboflavin <=> FMN. ATP + Riboflavin <=> ADP + FMN (R00549, EC 2.7.1.26). Catalysed by riboflavin kinase / FMN adenylyltransferase: IGS74_06740.
Step 9: FMN <=> FAD. ATP + FMN <=> Diphosphate + FAD (R00161, EC 2.7.7.2). Catalysed by riboflavin kinase / FMN adenylyltransferase: IGS74_06740.

[Heme biosynthesis, plants and bacteria, glutamate => heme (module M00121, partly present)]
Step 1: L-Glutamate <=> L-Glutamyl-tRNA(Glu). tRNA(Glu) + L-Glutamate + ATP <=> L-Glutamyl-tRNA(Glu) + Diphosphate + AMP (R05578, EC 6.1.1.17). Catalysed by glutamyl-tRNA synthetase: IGS74_13095, IGS74_14065.
Step 2: L-Glutamyl-tRNA(Glu) <=> (S)-4-Amino-5-oxopentanoate. Reaction R04109. No gene is listed for this step.
Step 3: (S)-4-Amino-5-oxopentanoate <=> 5-Aminolevulinate. Reaction R02272. No gene is listed for this step.
Step 4: 5-Aminolevulinate <=> Porphobilinogen. 2 5-Aminolevulinate <=> Porphobilinogen + 2 H2O (R00036, EC 4.2.1.24). Catalysed by porphobilinogen synthase: hemB (IGS74_10645).
Step 5: Porphobilinogen <=> Hydroxymethylbilane. 4 Porphobilinogen + H2O <=> Hydroxymethylbilane + 4 Ammonia (R00084, EC 2.5.1.61). Catalysed by hydroxymethylbilane synthase: hemC (IGS74_04485).
Step 6: Hydroxymethylbilane <=> Uroporphyrinogen III. Hydroxymethylbilane <=> Uroporphyrinogen III + H2O (R03165, EC 4.2.1.75). Catalysed by uroporphyrinogen-III synthase: IGS74_04490.
Step 7: Uroporphyrinogen III <=> Coproporphyrinogen III. Uroporphyrinogen III <=> Coproporphyrinogen III + 4 CO2 (R03197, EC 4.1.1.37). Catalysed by uroporphyrinogen decarboxylase: IGS74_02055.
Step 8: Coproporphyrinogen III <=> Protoporphyrinogen IX. Coproporphyrinogen III + Oxygen <=> Protoporphyrinogen IX + 2 CO2 + 2 H2O (R03220, EC 1.3.3.3). Catalysed by coproporphyrinogen III oxidase: hemF (IGS74_04360). Alternatively: Coproporphyrinogen III + 2 S-Adenosyl-L-methionine <=> Protoporphyrinogen IX + 2 CO2 + 2 L-Methionine + 2 5'-Deoxyadenosine (R06895, EC 1.3.98.3). Catalysed by oxygen-independent coproporphyrinogen III oxidase: hemN (IGS74_19875).
Step 9: Protoporphyrinogen IX => Protoporphyrin. Protoporphyrinogen IX + 3 Acceptor <=> Protoporphyrin + 3 Reduced acceptor (R12605, EC 1.3.99.-). Catalysed by protoporphyrinogen IX oxidase: hemJ (IGS74_02060), IGS74_09195.
Step 10: Protoporphyrin <=> Heme. Protoporphyrin + Fe2+ <=> Heme + 2 H+ (R00310, EC 4.98.1.1). Catalysed by protoporphyrin/coproporphyrin ferrochelatase: IGS74_09965.

[C5 isoprenoid biosynthesis, non-mevalonate pathway (module M00096, partly present)]
Step 1: D-Glyceraldehyde 3-phosphate + Pyruvate <=> 1-Deoxy-D-xylulose 5-phosphate. Pyruvate + D-Glyceraldehyde 3-phosphate <=> 1-Deoxy-D-xylulose 5-phosphate + CO2 (R05636, EC 2.2.1.7). Catalysed by 1-deoxy-D-xylulose-5-phosphate synthase: dxs (IGS74_08420).
Step 2: 1-Deoxy-D-xylulose 5-phosphate <=> 2-C-Methyl-D-erythritol 4-phosphate. Reaction R05688. No gene is listed for this step.
Step 3: 2-C-Methyl-D-erythritol 4-phosphate <=> 4-(Cytidine 5'-diphospho)-2-C-methyl-D-erythritol. 2-C-Methyl-D-erythritol 4-phosphate + CTP <=> 4-(Cytidine 5'-diphospho)-2-C-methyl-D-erythritol + Diphosphate (R05633, EC 2.7.7.60). Catalysed by 2-C-methyl-D-erythritol 4-phosphate cytidylyltransferase / 2-C-methyl-D-erythritol 2,4-cyclodiphosphate synthase: IGS74_12960.
Step 4: 4-(Cytidine 5'-diphospho)-2-C-methyl-D-erythritol <=> 2-Phospho-4-(cytidine 5'-diphospho)-2-C-methyl-D-erythritol. 4-(Cytidine 5'-diphospho)-2-C-methyl-D-erythritol + ATP <=> 2-Phospho-4-(cytidine 5'-diphospho)-2-C-methyl-D-erythritol + ADP (R05634, EC 2.7.1.148). Catalysed by 4-diphosphocytidyl-2-C-methyl-D-erythritol kinase: IGS74_08230.
Step 5: 2-Phospho-4-(cytidine 5'-diphospho)-2-C-methyl-D-erythritol <=> 2-C-Methyl-D-erythritol 2,4-cyclodiphosphate. 2-Phospho-4-(cytidine 5'-diphospho)-2-C-methyl-D-erythritol <=> 2-C-Methyl-D-erythritol 2,4-cyclodiphosphate + CMP (R05637, EC 4.6.1.12). Catalysed by 2-C-methyl-D-erythritol 4-phosphate cytidylyltransferase / 2-C-methyl-D-erythritol 2,4-cyclodiphosphate synthase: IGS74_12960.
Step 6: 2-C-Methyl-D-erythritol 2,4-cyclodiphosphate <=> 1-Hydroxy-2-methyl-2-butenyl 4-diphosphate. 2-C-Methyl-D-erythritol 2,4-cyclodiphosphate + 2 Reduced ferredoxin <=> 1-Hydroxy-2-methyl-2-butenyl 4-diphosphate + H2O + 2 Oxidized ferredoxin (R08689, EC 1.17.7.1). Catalysed by (E)-4-hydroxy-3-methylbut-2-enyl-diphosphate synthase: ispG (IGS74_18590). Alternatively: 1-Hydroxy-2-methyl-2-butenyl 4-diphosphate + H2O + Oxidized flavodoxin <=> 2-C-Methyl-D-erythritol 2,4-cyclodiphosphate + Reduced flavodoxin (R10859, EC 1.17.7.3). Catalysed by (E)-4-hydroxy-3-methylbut-2-enyl-diphosphate synthase: ispG.
Step 7: 1-Hydroxy-2-methyl-2-butenyl 4-diphosphate <=> Isopentenyl diphosphate. 1-Hydroxy-2-methyl-2-butenyl 4-diphosphate + 2 Reduced ferredoxin + 2 H+ <=> Isopentenyl diphosphate + 2 Oxidized ferredoxin + H2O (R05884, EC 1.17.7.4). Catalysed by 4-hydroxy-3-methylbut-2-en-1-yl diphosphate reductase: ispH (IGS74_08520).
Step 8: Isopentenyl diphosphate <=> Dimethylallyl diphosphate (R01123, EC 5.3.3.2). Catalysed by isopentenyl-diphosphate Delta-isomerase: IGS74_06970.

[Lysine biosynthesis, DAP aminotransferase pathway, aspartate => lysine (module M00527, partly present)]
Step 1: L-Aspartate <=> 4-Phospho-L-aspartate. Reaction R00480 (IGS74_18330), as in step 1 of module M00018.
Step 2: 4-Phospho-L-aspartate <=> L-Aspartate 4-semialdehyde. Reaction R02291 (IGS74_02285), as in step 2 of module M00018.
Step 3: L-Aspartate 4-semialdehyde <=> (2S,4S)-4-Hydroxy-2,3,4,5-tetrahydrodipicolinate. L-Aspartate 4-semialdehyde + Pyruvate <=> (2S,4S)-4-Hydroxy-2,3,4,5-tetrahydrodipicolinate + H2O (R10147, EC 4.3.3.7). Catalysed by 4-hydroxy-tetrahydrodipicolinate synthase: IGS74_08725, IGS74_11190, IGS74_15600.
